Glycine, serine and threonine metabolism in Bacteroides uniformis
Subsystem of 820.0 (lanl/friendlyNets), a genome-scale metabolic model of Bacteroides uniformis. It holds 21 reactions and 20 genes.
The model file names no subsystems; reactions are grouped by the subsystem or pathway that their identifiers have in BiGG, VMH, KEGG or MetaCyc, so a group may be only a fragment of its pathway.

reaction | equation | compartment | EC | gene rule | PMID
ATP:L-aspartate 4-phosphotransferase | ATP + L-Aspartate <=> 4-Phospho-L-aspartate + ADP | cytosol | 2.7.2.4 | QWU49_RS16960 or WP_117749365.1 | -
L-Aspartate-4-semialdehyde:NADP+ oxidoreductase (phosphorylating) | NADPH + H+ + 4-Phospho-L-aspartate => NADP + Phosphate + L-Aspartate4-semialdehyde | cytosol | 1.2.1.11 | WP_022401081.1 | -
L-Homoserine:NAD+ oxidoreductase | L-Homoserine + NAD <=> NADH + H+ + L-Aspartate4-semialdehyde | cytosol | 1.1.1.3 | WP_117749365.1 | -
L-Homoserine:NADP+ oxidoreductase | NADP + L-Homoserine <=> NADPH + H+ + L-Aspartate4-semialdehyde | cytosol | 1.1.1.3 | WP_117749365.1 | -
ATP:(R)-glycerate 3-phosphotransferase | Glycerate + ATP => 3-Phosphoglycerate + ADP + H+ | cytosol | 2.7.1.31 | WP_118274102.1 | -
3-Phospho-D-glycerate:NAD+ 2-oxidoreductase | NAD + 3-Phosphoglycerate <=> 3-Phosphonooxypyruvate + NADH + H+ | cytosol | 1.1.1.95 | WP_061411854.1 or WP_057097950.1 | -
3-Phosphoserine:2-oxoglutarate aminotransferase | 2-Oxoglutarate + phosphoserine <=> L-Glutamate + 3-Phosphonooxypyruvate | cytosol | 2.6.1.52 | serC | -
O-phospho-L-serine phosphohydrolase | phosphoserine + H2O => Phosphate + L-Serine | cytosol | 3.1.3.3 | WP_005837143.1 | -
L-serine ammonia-lyase | L-Serine => Pyruvate + NH3 | cytosol | 4.2.1.13, 4.3.1.17, 4.3.1.19 | QWU49_RS17590 and QWU49_RS17590 | -
5,10-Methylenetetrahydrofolate:glycine hydroxymethyltransferase | H2O + Glycine + 5-10-Methylenetetrahydrofolate <=> Tetrahydrofolate + L-Serine | cytosol | 2.1.2.1 | glyA | -
L-serine hydro-lyase [adding 1-C-(indol-3-yl)glycerol 3-phosphate; L-tryptophan and glyceraldehyde-3-phosphate-forming] | L-Serine + Indoleglycerol phosphate => H2O + L-Tryptophan + Glyceraldehyde3-phosphate | cytosol | 4.2.1.20 | WP_192914063.1 and WP_117652637.1 | -
L-serine hydro-lyase (adding homocysteine; L-cystathionine-forming) | L-Serine + Homocysteine => H2O + (2R)-2-azaniumyl-4-{[(2R)-2-azaniumyl-2-carboxylatoethyl]sulfanyl}butanoate | cytosol | 4.2.1.22 | - | -
S-aminomethyldihydrolipoylprotein:(6S)-tetrahydrofolate aminomethyltransferase (ammonia-forming) | Tetrahydrofolate + S-Aminomethyldihydrolipoylprotein => NH3 + 5-10-Methylenetetrahydrofolate + Dihydrolipolprotein | cytosol | 2.1.2.10 | WP_264379036.1 and WP_005835943.1 | -
dihydrolipoylprotein:NAD+ oxidoreductase | Dihydrolipolprotein + NAD <=> Lipoylprotein + NADH + H+ | cytosol | 1.8.1.4 | WP_118274271.1 | -
glycine:lipoylprotein oxidoreductase (decarboxylating and acceptor-aminomethylating) | Glycine + H+ + Lipoylprotein => S-Aminomethyldihydrolipoylprotein + CO2 | cytosol | 1.4.4.2 | WP_117958678.1 | -
O-phospho-L-homoserine phosphate-lyase (adding water;L-threonine-forming) | O-Phospho-L-homoserine + H2O => Phosphate + L-Threonine | cytosol | 4.2.3.1, 4.2.99.2 | WP_264379225.1 | -
L-Threonine:NAD+ oxidoreductase | NAD + L-Threonine <=> L-2-Amino-acetoacetate + NADH + H+ | cytosol | 1.1.1.103 | QWU49_RS16940 | -
L-threonine acetaldehyde-lyase (glycine-forming) | L-Threonine <=> Glycine + Acetaldehyde | cytosol | 4.1.2.5 | WP_016273165.1 | -
L-Allothreonine acetaldehyde-lyase | L-Allothreonine <=> Glycine + Acetaldehyde | cytosol | 4.1.2.48, 4.1.2.49, 4.1.2.5 | WP_016273165.1 | -
Acetyl-CoA:glycine C-acetyltransferase | Acetyl-CoA + Glycine => CoA + L-2-Amino-acetoacetate | cytosol | 2.3.1.29 | kbl | -
Succinyl-CoA:glycine C-succinyl-transferase(decarboxylating) | Glycine + H+ + Succinyl-CoA => CoA + CO2 + 5-Aminolevulinate | cytosol | 2.3.1.37 | - | -

Genes: QWU49_RS17590, WP_118274271.1, QWU49_RS16960, WP_117749365.1, WP_118274102.1, glyA, WP_022401081.1, WP_005837143.1, WP_264379225.1, WP_117958678.1, WP_061411854.1, WP_057097950.1, WP_264379036.1, WP_005835943.1, QWU49_RS16940, WP_016273165.1, WP_192914063.1, WP_117652637.1, kbl, serC